One subsystem of halo_keggmodel_40 (Halo-GEM), a genome-scale metabolic model of an organism that the file does not name: 21 reactions and 34 genes.

reaction | equation | compartment | EC | gene rule | PMID
acetaldehyde:NAD+ oxidoreductase (CoA-acetylating) | NAD+ + CoA + Acetaldehyde ⇌ NADH + Acetyl-CoA + H+ | system | 1.2.1.10 | g2371 | -
Acetyl-CoA:acetyl-CoA C-acetyltransferase | 2 Acetyl-CoA ⇌ CoA + Acetoacetyl-CoA | system | 2.3.1.9 | g2299 or g3280 or g3298 or g2206 | -
(S)-3-Hydroxybutanoyl-CoA:NADP+ oxidoreductase | NADP+ + (S)-3-Hydroxybutanoyl-CoA ⇌ NADPH + H+ + Acetoacetyl-CoA | system | 1.1.1.157 | g1630 or g2964 | -
succinyl-CoA:acetyl-CoA C-acyltransferase; | Acetyl-CoA + Succinyl-CoA ⇌ CoA + 3-Oxoadipyl-CoA | system | 2.3.1.16, 2.3.1.174 | g3298 or g1632 or g3308 or g2206 | -
Succinyl-CoA:3-oxoadipate CoA-transferase | Succinyl-CoA + 3-Oxoadipate ⇌ Succinate + 3-Oxoadipyl-CoA | system | 2.8.3.6 | g2208 | -
dicarboxylate 3oxoacyl-coa thiolase (c7:0) | CoA + 3-Oxopimeloyl-CoA ⇌ Acetyl-CoA + Glutaryl-CoA | system | 2.3.1.16 | g3298 or g3308 or g2206 | -
glutaryl-CoA:electron-transfer flavoprotein 2,3-oxidoreductase (decarboxylating) | Glutaryl-CoA + Electron-transferring flavoprotein ⇌ CO2 + Crotonoyl-CoA + Reduced electron-transferring flavoprotein | system | 1.3.8.6 | g2671 | -
(S)-3-hydroxybutanoyl-CoA hydro-lyase | (S)-3-Hydroxybutanoyl-CoA ⇌ H2O + Crotonoyl-CoA | system | 4.2.1.17 | g2964 or g3307 or g2965 or g1729 or g1628 or g0244 or g2509 or g1178 | -
glutaryl-CoA:(acceptor) 2,3-oxidoreductase (non-decarboxylating) | Acceptor + Glutaryl-CoA ⇌ Reduced acceptor + Glutaconyl-1-CoA | system | 1.3.99.32 | g0245 or g3297 | -
4-hydroxy-2-oxopentanoate pyruvate-lyase (acetaldehyde-forming) | Pyruvate + Acetaldehyde ⇌ 4-Hydroxy-2-oxopentanoate | system | 4.1.3.39 | g2372 | -
4-hydroxy-2-oxopentanoate hydro-lyase (2-oxopent-4-enoate-forming) | H2O + 2-Hydroxy-2,4-pentadienoate ⇌ 4-Hydroxy-2-oxopentanoate | system | 4.2.1.80 | g2370 | -
benzoate:CoA ligase (AMP-forming) | ATP + CoA + Benzoate ⇌ Diphosphate + AMP + Benzoyl-CoA | system | 6.2.1.25 | g3257 | -
4-Oxalocrotonate carboxy-lyase | gamma-Oxalocrotonate ⇌ CO2 + 2-Hydroxy-2,4-pentadienoate | system | 4.1.1.77 | g2373 | -
2-hydroxymuconate semialdehyde:NAD+ 6-oxidoreductase | H2O + NAD+ + 2-Hydroxymuconate semialdehyde ⇌ NADH + H+ + 2-Hydroxymuconate | system | 1.2.1.85 | g2369 | -
2-pyrone-4,6-dicarboxylate lactonohydrolase | H2O + 2-Pyrone-4,6-dicarboxylate ⇌ (1E)-4-Oxobut-1-ene-1,2,4-tricarboxylate | system | 3.1.1.57 | g3212 | -
3-hydroxypimeloyl-CoA:NAD+ oxidoreductase | NAD+ + 3-Hydroxypimeloyl-CoA ⇌ NADH + H+ + 3-Oxopimeloyl-CoA | system | 1.1.1.35, 1.1.1.259 | g3307 | -
rxn03864 | NAD+ + 2-Hydroxycyclohexane-1-carboxyl-CoA ⇌ NADH + H+ + 2-Ketocyclohexane-1-carboxyl-CoA | system | 1.1.1.- | g0321 or g0091 or g3283 | -
rxn03896 | ATP + CoA + Cyclohexane-1-carboxylate ⇌ Diphosphate + AMP + Cyclohexane-1-carboxyl-CoA | system | 6.2.1.- | g3296 or g0257 or g2963 | -
2,5-Dihydro-5-oxofuran-2-acetate lyase (decyclizing) | cis,cis-Muconate ⇌ (S)-5-Oxo-2,5-dihydrofuran-2-acetate | system | 5.5.1.1 | g1609 | -
phenol hydroxylase | NADH + Oxygen + H+ + Benzene ⇌ H2O + NAD+ + Phenol | system | 1.14.13.- | g3586 | -
phenol hydroxylase | NADH + Oxygen + H+ + Phenol ⇌ H2O + NAD+ + Catechol | system | 1.14.13.- | g3586 | -

Genes: g2371, g2299, g3280, g3298, g2206, g2372, g1632, g3308, g3257, g1630, g2964, g2671, g2370, g2373, g2369, g2208, g3307, g2965, g1729, g1628, g0244, g2509, g1178, g3212, g0245, g3297, g0321, g0091, g3283, g3296, g0257, g2963, g1609, g3586

Subsystem: Benzoate degradation